Iron uptake and metabolism in an organism or community that the file does not name
Subsystem of SRR9205690.asm1 (Gibbons-Lab/2021_microbiome_course_data), a genome-scale metabolic model of an organism or community that the file does not name. It holds 6 reactions and 4 genes.
The model file names no subsystems; reactions are grouped by the subsystem or pathway that their identifiers have in BiGG, VMH, KEGG or MetaCyc, so a group may be only a fragment of its pathway.

1. Iron transport from ferric dicitrate via ABC system  periplasm (FE3DCIT2abcpp)
   ATP [cytosol] + Fe(III)dicitrate [periplasm] + H2O [cytosol] -> ADP [cytosol] + Fe(III)dicitrate [cytosol] + H+ [cytosol] + Phosphate [cytosol]
   Genes: k141_66_5 or (k141_62_354 and k141_62_355)

2. Ferric dicitrate chelation (FE3DCITCH)
   2 Citrate + Iron (Fe3+) <-> Fe(III)dicitrate  (cytosol)
   Genes: none (spontaneous)

3. Ferrypioverdine  Pputida specific  Ton dependent transport (FE3PYOVD2tonex)
   Ferrypyoverdine P putida KT2440 specific [extracellular space] + H+ [periplasm] -> Ferrypyoverdine P putida KT2440 specific [periplasm] + H+ [cytosol]

4. Ferrypyoverdine  dissociation reduction  Pputida specific (FE3PYOVDDR2)
   2 Ferrypyoverdine P putida KT2440 specific + Reduced pyrroloquinoline-quinone <-> 2 Fe2+ + 2 H+ + Pyrroloquinoline-quinone + 2 Pyoverdine P putida specific  (periplasm)

5. Pyoverdine export system (PYOVD2tex)
   ATP [cytosol] + H2O [cytosol] + Pyoverdine P putida specific [periplasm] -> ADP [cytosol] + H+ [cytosol] + Phosphate [cytosol] + Pyoverdine P putida specific [extracellular space]
   Genes: k141_43_131

6. Ferripyoverdine complex formation  P putida KT2440 specific (FE3PYOVDL2)
   Iron (Fe3+) + Pyoverdine P putida specific <-> Ferrypyoverdine P putida KT2440 specific  (extracellular space)
   Genes: none (spontaneous)